KBase model GCF_000092365.1: Purine metabolism
Organism: Arcanobacterium haemolyticum DSM 20595
52 reactions and 28 genes.
The model file names no subsystems; reactions are grouped by the subsystem or pathway that their identifiers have in BiGG, VMH, KEGG or MetaCyc, so a group may be only a fragment of its pathway.

1. ATP:AMP phosphotransferase (rxn00097_c0), EC 2.7.4.3
   ATP + AMP + H+ <-> 2 ADP  (cytosol)
   Genes: ARCH_RS06860

2. 1-(5-Phospho-D-ribosyl)-5-amino-4-imidazolecarboxylate carboxy-lyase (rxn02938_c0), EC 4.1.1.21
   H+ + 5'-Phosphoribosyl-4-carboxy-5-aminoimidazole -> CO2 + AIR  (cytosol)
   Genes: ARCH_RS04005 or ARCH_RS04005

3. 2'-Deoxyguanosine 5'-triphosphate:oxydized-thioredoxin 2'-oxidoreductase (rxn05234_c0), EC 1.17.4.2
   GTP + trdrd -> H2O + dGTP + trdox  (cytosol)
   Genes: ARCH_RS08580

4. dGTP triphosphohydrolase (rxn01352_c0), EC 3.1.5.1
   H2O + dGTP <-> Deoxyguanosine + Triphosphate  (cytosol)
   Genes: ARCH_RS03535

5. ATP:deoxyguanosine 5'-phosphotransferase (rxn01444_c0), EC 2.7.1.113
   ATP + Deoxyguanosine <-> ADP + H+ + dGMP  (cytosol)
   Genes: ARCH_RS02510

6. 2'-Deoxyguanosine 5'-monophosphate phosphohydrolase (rxn01445_c0), EC 3.1.3.5
   H2O + dGMP -> Phosphate + Deoxyguanosine  (cytosol)
   Genes: ARCH_RS01230 and ARCH_RS00880 and ARCH_RS01030

7. Deoxyguanosine:orthophosphate ribosyltransferase (rxn01446_c0), EC 2.4.2.1, 2.4.2.4
   Phosphate + Deoxyguanosine <-> Guanine + deoxyribose-1-phosphate  (cytosol)
   Genes: ARCH_RS06355 and ARCH_RS05115

8. guanosine:phosphate alpha-D-ribosyltransferase (rxn01548_c0), EC 2.4.2.1, 2.4.2.15
   Phosphate + Guanosine <-> Guanine + Ribose 1-phosphate  (cytosol)
   Genes: ARCH_RS06355 and ARCH_RS05115

9. GMP:diphosphate 5-phospho-alpha-D-ribosyltransferase (rxn00915_c0), EC 2.4.2.22, 2.4.2.7, 2.4.2.8
   PRPP + Guanine -> PPi + H+ + GMP  (cytosol)
   Genes: ARCH_RS00715

10. Guanosine 5'-monophosphate phosphohydrolase (rxn00913_c0), EC 3.1.3.5
   H2O + GMP -> Phosphate + Guanosine  (cytosol)
   Genes: ARCH_RS01030 and ARCH_RS01230 and ARCH_RS00880

11. ATP:GMP phosphotransferase (rxn00239_c0), EC 2.7.4.8
   ATP + H+ + GMP <-> ADP + GDP  (cytosol)
   Genes: ARCH_RS04335

12. inosine:phosphate alpha-D-ribosyltransferase (rxn01358_c0), EC 2.4.2.1, 2.4.2.15
   Phosphate + Inosine <-> HYXN + Ribose 1-phosphate  (cytosol)
   Genes: ARCH_RS06355 and ARCH_RS05115

13. Deoxyinosine:orthophosphate ribosyltransferase (rxn01985_c0), EC 2.4.2.1, 2.4.2.4
   Phosphate + Deoxyinosine <-> HYXN + deoxyribose-1-phosphate  (cytosol)
   Genes: ARCH_RS06355 and ARCH_RS05115

14. Deoxyadenosine:orthophosphate ribosyltransferase (rxn01859_c0), EC 2.4.2.1
   Phosphate + Deoxyadenosine <-> Adenine + deoxyribose-1-phosphate  (cytosol)
   Genes: ARCH_RS06355 and ARCH_RS05115

15. AMP:diphosphate phospho-D-ribosyltransferase (rxn00139_c0), EC 2.4.2.7, 2.4.2.8
   PRPP + Adenine -> PPi + AMP + H+  (cytosol)
   Genes: ARCH_RS04210

16. Adenosine:phosphate alpha-D-ribosyltransferase (rxn01138_c0), EC 2.4.2.1
   Phosphate + Adenosine <-> Adenine + Ribose 1-phosphate  (cytosol)
   Genes: ARCH_RS06355 and ARCH_RS05115

17. Xanthosine:orthophosphate ribosyltransferase (rxn01649_c0), EC 2.4.2.-, 2.4.2.1
   Phosphate + Xanthosine <-> XAN + Ribose 1-phosphate  (cytosol)
   Genes: ARCH_RS06355 and ARCH_RS05115

18. XMP:pyrophosphate phosphoribosyltransferase (rxn01544_c0), EC 2.4.2.22, 2.4.2.8
   PRPP + XAN -> PPi + H+ + XMP  (cytosol)
   Genes: ARCH_RS00715

19. Xanthosine-5'-phosphate:L-glutamine amido-ligase (AMP-forming) (rxn00917_c0), EC 6.3.5.2
   H2O + ATP + L-Glutamine + XMP -> PPi + AMP + L-Glutamate + 3 H+ + GMP  (cytosol)
   Genes: ARCH_RS06570

20. Xanthosine 5'-phosphate phosphohydrolase (rxn01961_c0), EC 3.1.3.5
   H2O + XMP -> Phosphate + Xanthosine  (cytosol)
   Genes: ARCH_RS01030 and ARCH_RS01230 and ARCH_RS00880

21. IMP:NAD+ oxidoreductase (rxn00834_c0), EC 1.1.1.205
   H2O + NAD + IMP <-> NADH + H+ + XMP  (cytosol)
   Genes: ARCH_RS06660 and ARCH_RS05960

22. ATP:(d)GMP phosphotransferase (rxn01509_c0), EC 2.7.4.12, 2.7.4.8
   ATP + H+ + dGMP <-> ADP + dGDP  (cytosol)
   Genes: ARCH_RS04335

23. ATP:dGDP phosphotransferase (rxn01353_c0), EC 2.7.4.6
   ATP + dGDP <-> ADP + dGTP  (cytosol)
   Genes: ARCH_RS02835

24. rxn04457 (rxn04457_c0)
   5-Hydroxy-2-oxo-4-ureido-2,5-dihydro-1H-imidazole-5-carboxylate -> CO2 + (R)-Allantoin  (cytosol)

25. ATP:GDP phosphotransferase (rxn00237_c0), EC 2.7.4.6
   ATP + GDP <-> ADP + GTP  (cytosol)
   Genes: ARCH_RS02835

26. Adenosine 5'-monophosphate phosphohydrolase (rxn00132_c0), EC 3.1.3.5
   H2O + AMP -> Phosphate + Adenosine  (cytosol)
   Genes: ARCH_RS01030 and ARCH_RS01230 and ARCH_RS00880

27. Adenosine aminohydrolase (rxn01137_c0), EC 3.5.4.4
   H2O + H+ + Adenosine -> NH3 + Inosine  (cytosol)
   Genes: ARCH_RS07065

28. 1-(5-Phosphoribosyl)-5-amino-4-carboxyimidazole:L-aspartate ligase (ADP-forming) (rxn03147_c0), EC 6.3.2.6
   ATP + L-Aspartate + 5'-Phosphoribosyl-4-carboxy-5-aminoimidazole -> ADP + Phosphate + H+ + SAICAR  (cytosol)
   Genes: ARCH_RS01020

29. 1-(5'-Phosphoribosyl)-5-amino-4-(N-succinocarboxamide)-imidazole AMP-lyase (rxn03136_c0), EC 4.3.2.2
   SAICAR <-> H+ + Fumarate + AICAR  (cytosol)
   Genes: ARCH_RS05950

30. N6-(1,2-dicarboxyethyl)AMP AMP-lyase (fumarate-forming) (rxn00800_c0), EC 4.3.2.2
   Adenylosuccinate <-> AMP + Fumarate  (cytosol)
   Genes: ARCH_RS05950

31. 10-Formyltetrahydrofolate:5'-phosphoribosyl-5-amino-4-imidazolecarboxamide formyltransferase (rxn03137_c0), EC 2.1.2.3
   10-Formyltetrahydrofolate + AICAR -> Tetrahydrofolate + FAICAR  (cytosol)

32. IMP 1,2-hydrolase (decyclizing) (rxn00832_c0), EC 2.1.2.3, 3.5.4.10
   FAICAR -> H2O + IMP  (cytosol)

33. IMP:L-aspartate ligase (GDP-forming) (rxn00838_c0), EC 6.3.4.4
   GTP + L-Aspartate + IMP -> Phosphate + GDP + 2 H+ + Adenylosuccinate  (cytosol)
   Genes: ARCH_RS05955

34. Inosine 5'-monophosphate phosphohydrolase (rxn00831_c0), EC 3.1.3.5, 3.1.3.99
   H2O + IMP -> Phosphate + Inosine  (cytosol)
   Genes: ARCH_RS01030 and ARCH_RS01230 and ARCH_RS00880

35. ATP:IDP phosphotransferase (rxn00515_c0), EC 2.7.4.6
   ATP + IDP <-> ADP + ITP  (cytosol)
   Genes: ARCH_RS02835

36. ADPribose ribophosphohydrolase (rxn00775_c0), EC 3.6.1.-, 3.6.1.13, 3.6.1.21
   H2O + ADPribose -> AMP + 2 H+ + ribose-5-phosphate  (cytosol)
   Genes: ARCH_RS04775 and ARCH_RS05625

37. 2'-Deoxyadenosine 5'-diphosphate:oxidized-thioredoxin 2'-oxidoreductase (rxn05231_c0), EC 1.17.4.1
   ADP + trdrd -> H2O + dADP + trdox  (cytosol)
   Genes: ARCH_RS00605 and ARCH_RS00600 and ARCH_RS00610

38. ATP:dAMP phosphotransferase (rxn01127_c0), EC 2.7.4.11, 2.7.4.3
   ATP + H+ + dAMP <-> ADP + dADP  (cytosol)
   Genes: ARCH_RS06860

39. ATP:dADP phosphotransferase (rxn00839_c0), EC 2.7.4.6
   ATP + dADP <-> ADP + dATP  (cytosol)
   Genes: ARCH_RS02835

40. ATP:GTP 3'-diphosphotransferase (rxn00303_c0), EC 2.7.6.5
   ATP + GTP <-> AMP + 2 H+ + Guanosine 5'-triphosphate,3'-diphosphate  (cytosol)
   Genes: ARCH_RS04215

41. ATP diphosphate-lyase (cyclizing; 3',5'-cyclic-AMP-forming) (rxn00065_c0), EC 4.6.1.1
   ATP -> PPi + H+ + cAMP  (cytosol)
   Genes: ARCH_RS07185 or ARCH_RS07185

42. 2'-Deoxyguanosine 5'-diphosphate:oxidized-thioredoxin 2'-oxidoreductase (rxn05233_c0), EC 1.17.4.1
   GDP + trdrd -> H2O + dGDP + trdox  (cytosol)
   Genes: ARCH_RS00605 and ARCH_RS00600 and ARCH_RS00610

43. 2'-Deoxyadenosine 5'-triphosphate:oxydized-thioredoxin 2'-oxidoreductase (rxn05232_c0), EC 1.17.4.2
   ATP + trdrd -> H2O + dATP + trdox  (cytosol)
   Genes: ARCH_RS08580

44. 5-phosphoribosylamine:diphosphate phospho-alpha-D-ribosyltransferase (glutamate-amidating) (rxn00790_c0), EC 2.4.2.14
   H2O + L-Glutamine + PRPP -> PPi + L-Glutamate + H+ + 5-Phosphoribosylamine  (cytosol)

45. 5-Phospho-D-ribosylamine:glycine ligase (ADP-forming) (rxn02895_c0), EC 6.3.4.13
   ATP + Glycine + 5-Phosphoribosylamine -> ADP + Phosphate + H+ + GAR  (cytosol)

46. 10-Formyltetrahydrofolate:5'-phosphoribosylglycinamide formyltransferase (rxn03004_c0), EC 2.1.2.2
   10-Formyltetrahydrofolate + GAR -> H+ + Tetrahydrofolate + N-Formyl-GAR  (cytosol)

47. 5'-Phosphoribosylformylglycinamide:L-glutamine amido-ligase (ADP-forming) (rxn03084_c0), EC 6.3.5.3
   H2O + ATP + L-Glutamine + N-Formyl-GAR -> ADP + Phosphate + L-Glutamate + H+ + 5'-Phosphoribosylformylglycinamidine  (cytosol)

48. 2-(Formamido)-N1-(5-phosphoribosyl)acetamidine cyclo-ligase (ADP-forming) (rxn02937_c0), EC 6.3.3.1
   ATP + 5'-Phosphoribosylformylglycinamidine -> ADP + Phosphate + H+ + AIR  (cytosol)

49. (S)-ureidoglycolate amidohydrolase (decarboxylating) (rxn00327_c0), EC 3.5.1.116, 3.5.3.19
   CO2 + 2 NH3 + Glyoxalate -> H2O + 2 H+ + Ureidoglycolate  (cytosol)

50. ATP:deoxyadenosine 5'-phosphotransferase (rxn01508_c0), EC 2.7.1.76
   ATP + Deoxyadenosine <-> ADP + H+ + dAMP  (cytosol)
   Genes: ARCH_RS02510

51. 2'-Deoxyadenosine 5'-monophosphate phosphohydrolase (rxn01507_c0), EC 3.1.3.5
   H2O + dAMP -> Phosphate + Deoxyadenosine  (cytosol)
   Genes: ARCH_RS01230 and ARCH_RS00880 and ARCH_RS01030

52. Deoxyadenosine aminohydrolase (rxn01858_c0), EC 3.5.4.4
   H2O + H+ + Deoxyadenosine -> NH3 + Deoxyinosine  (cytosol)
   Genes: ARCH_RS07065